Atrazine degradation in Prochlorococcus marinus (strain MIT 9303)
Subsystem of Path2Models BMID000000140761, a genome-scale metabolic model of Prochlorococcus marinus (strain MIT 9303). It holds 1 reaction and 3 genes.
The model assigns no subsystems; reactions are grouped by the KEGG pathway of their KEGG reaction, so a group may be only a fragment of its pathway. Arrows are two-way because the pipeline did not curate directions.

- 2 H(+) + urea + H2O <-> CO(2) + 2 NH4(+) in the intracellular. Urea amidohydrolase (EC 3.5.1.5), encoded by P9303_29791 or P9303_29801 or P9303_29811.

Genes: P9303_29791, P9303_29801, P9303_29811